Tyrosine, Tryptophan, and Phenylalanine Metabolism in an organism or community that the file does not name
Subsystem of JX_bin_5_pep (JianfengLiu1/Biohydrogen_GEMs_iMeta), a genome-scale metabolic model of an organism or community that the file does not name. It holds 14 reactions and 13 genes.
The model file names no subsystems; reactions are grouped by the subsystem or pathway that their identifiers have in BiGG, VMH, KEGG or MetaCyc, so a group may be only a fragment of its pathway.

- D-Erythrose 4-phosphate + H2O + Phosphoenolpyruvate → 2-Dehydro-3-deoxy-D-arabino-heptonate 7-phosphate + Phosphate in the cytosol. 3-deoxy-D-arabino-heptulosonate 7-phosphate synthetase (EC 2.5.1.54), encoded by JX_bin_5_GM000013 or JX_bin_5_GM001973. Rhea 14717, 14718; KEGG R01826; MetaNetX MNXR97218.
- 2-Dehydro-3-deoxy-D-arabino-heptonate 7-phosphate → 3-Dehydroquinate + Phosphate in the cytosol. 3-dehydroquinate synthase (EC 4.2.3.4), encoded by JX_bin_5_GM001959. Rhea 21968, 21969; KEGG R03083; MetaNetX MNXR97447.
- 3-Dehydroquinate → 3-Dehydroshikimate + H2O in the cytosol. 3-dehydroquinate dehydratase, irreversible (EC 4.2.1.10), encoded by JX_bin_5_GM000346 or JX_bin_5_GM001058. Rhea 21096, 21097; KEGG R03084; MetaNetX MNXR97449.
- 3-Dehydroshikimate + H+ + NADPH ⇌ NADP+ + Shikimate in the cytosol. Shikimate dehydrogenase (EC 1.1.1.25, 1.1.1.282), encoded by JX_bin_5_GM000447. Rhea 17737, 17738; KEGG R02413; MetaNetX MNXR104378.
- ATP + Shikimate → ADP + H+ + Shikimate 5-phosphate in the cytosol. Shikimate kinase (EC 2.7.1.71), encoded by JX_bin_5_GM000347. Rhea 13121, 13122; KEGG R02412; MetaNetX MNXR104379.
- Phosphoenolpyruvate + Shikimate 5-phosphate ⇌ 5-O-(1-Carboxyvinyl)-3-phosphoshikimate + Phosphate in the cytosol. 3-phosphoshikimate 1-carboxyvinyltransferase (EC 2.5.1.19), encoded by JX_bin_5_GM001971. Rhea 21256, 21257; KEGG R03460; MetaNetX MNXR103226.
- 5-O-(1-Carboxyvinyl)-3-phosphoshikimate → Chorismate + Phosphate in the cytosol. Chorismate synthase (EC 4.2.3.5), encoded by JX_bin_5_GM001960. Rhea 21020, 21021; KEGG R01714; MetaNetX MNXR96709.
- Chorismate → Prephenate in the cytosol. Chorismate mutase (EC 5.4.99.5), encoded by JX_bin_5_GM000013 or JX_bin_5_GM001547. Rhea 13897, 13898; KEGG R01715; MetaNetX MNXR96708.
- NAD+ + Prephenate → 3-(4-Hydroxyphenyl)pyruvate + CO2 + NADH in the cytosol. Prephenate dehydrogenase (EC 1.3.1.12), encoded by JX_bin_5_GM001971 or JX_bin_5_GM001972. Rhea 13869, 13870; KEGG R01728; MetaNetX MNXR103121.
- 2-Oxoglutarate + L-Tyrosine ⇌ 3-(4-Hydroxyphenyl)pyruvate + L-Glutamate in the cytosol. Tyrosine transaminase (EC 2.6.1.1, 2.6.1.5, 2.6.1.57, 2.6.1.9), encoded by JX_bin_5_GM000453. Rhea 15093, 15094; KEGG R00734; MetaNetX MNXR105000.
- 2-Oxoglutarate + L-Phenylalanine ⇌ L-Glutamate + Phenylpyruvate in the cytosol. Phenylalanine transaminase (EC 2.6.1.1, 2.6.1.5, 2.6.1.57, 2.6.1.9), encoded by JX_bin_5_GM000453. Rhea 25152, 25153; KEGG R00694; MetaNetX MNXR126234.
- NADP+ + Prephenate → 3-(4-Hydroxyphenyl)pyruvate + CO2 + NADPH in the cytosol. Prephenate dehydrogenase  NADP (EC 1.3.1.13), encoded by JX_bin_5_GM001972. Rhea 21640, 21641; KEGG R01730; MetaNetX MNXR103122.
- H2O + L-Tryptophan ⇌ Indole + Ammonium + Pyruvate in the cytosol. Tryptophanase (L-tryptophan) (EC 4.1.99.1), no gene assigned. Rhea 19553, 19554; KEGG R00673; MetaNetX MNXR104941.
- Indole + L-Serine → H2O + L-Tryptophan in the cytosol. Tryptophan synthase (indole) (EC 4.2.1.122, 4.2.1.20), encoded by JX_bin_5_GM000880. Rhea 26434, 26435; KEGG R00674; MetaNetX MNXR104946.